AGORA 1.03 Clostridium difficile CD196: Ubiquinone and other terpenoid-quinone biosynthesis
Organism: Clostridium difficile CD196
18 reactions.

1. Chorismate pyruvate lyase, EC 4.1.3.40
   chorismate → 4-hydroxybenzoate + pyruvate  (cytosol)

2. Hydroxybenzoate octaprenyltransferase, EC 2.5.1.39
   4-hydroxybenzoate + all-trans-Octaprenyl diphosphate → 3-Octaprenyl-4-hydroxybenzoate + Diphosphate  (cytosol)

3. Octaprenyl-hydroxybenzoate decarboxylase, EC 4.1.1.98
   3-Octaprenyl-4-hydroxybenzoate + H+ → 2-Octaprenylphenol + CO2  (cytosol)

4. 2-Octaprenylphenol hydroxylase (anaerobic)
   2-Octaprenylphenol + 2 ATP + 3 H2O + NAD+ → 2-Octaprenyl-6-hydroxyphenol + 2 ADP + 3 H+ + NADH + 2 phosphate  (cytosol)

5. 2-octaprenyl-6-hydroxyphenol methylase, EC 2.1.1.222
   2-Octaprenyl-6-hydroxyphenol + S-Adenosyl-L-methionine → 2-Octaprenyl-6-methoxyphenol + S-Adenosyl-L-homocysteine + H+  (cytosol)

6. 2-octaprenyl-6-methoxyphenol hydroxylase (anaerobic)
   2-Octaprenyl-6-methoxyphenol + 2 ATP + 3 H2O + NAD+ → 2-Octaprenyl-6-methoxy-1,4-benzoquinol + 2 ADP + 3 H+ + NADH + 2 phosphate  (cytosol)

7. 2-Octaprenyl-6-methoxy-benzoquinol methylase, EC 2.1.1.201
   2-Octaprenyl-6-methoxy-1,4-benzoquinol + S-Adenosyl-L-methionine → 2-Octaprenyl-3-methyl-6-methoxy- 1,4-benzoquinol + S-Adenosyl-L-homocysteine + H+  (cytosol)

8. 2-Octaprenyl-3-methyl-6-methoxy-1,4-benzoquinol hydroxylase (anaerobic)
   2-Octaprenyl-3-methyl-6-methoxy- 1,4-benzoquinol + 2 ATP + 3 H2O + NAD+ → 2-Octaprenyl-3-methyl-5-hydroxy-6-methoxy-1,4-benzoquinol + 2 ADP + 3 H+ + NADH + 2 phosphate  (cytosol)

9. 3-Dimethylubiquinonol 3-methyltransferase, EC 2.1.1.64
   2-Octaprenyl-3-methyl-5-hydroxy-6-methoxy-1,4-benzoquinol + S-Adenosyl-L-methionine → S-Adenosyl-L-homocysteine + H+ + Ubiquinol-8  (cytosol)

10. S-adenosylmethione:2-demthylmenaquinone methyltransferase (menaquinone 7), reversed
   S-Adenosyl-L-homocysteine + H+ + Menaquinone 7 → 2-Demethylmenaquinone 7 + S-Adenosyl-L-methionine  (cytosol)

11. 1,4-dihydroxy-2-naphthoate polyprenyltransferase
   2-Demethylmenaquinone 7 + CO2 + NADH + Diphosphate → 1,4-Dihydroxy-2-naphthoate + all-trans-Heptaprenyl diphosphate + NAD+  (cytosol)

12. 1,4-dihydroxy-2-naphthoate octaprenyltransferase, EC 2.5.1.74
   1,4-Dihydroxy-2-naphthoate + H+ + all-trans-Octaprenyl diphosphate → 2-Demethylmenaquinol 8 + CO2 + Diphosphate  (cytosol)

13. S-adenosylmethione:2-demthylmenaquinone methyltransferase (menaquinone 8)
   2-Demethylmenaquinone 8 + S-Adenosyl-L-methionine ⇌ S-Adenosyl-L-homocysteine + H+ + Menaquinone 8  (cytosol)

14. 2 succinyl 6 hydroxy 2 4 cyclohexadiene 1 carboxylate synthase
   2-Oxoglutarate + H+ + Isochorismate ⇌ 2-Succinyl-6-hydroxy-2,4-cyclohexadiene-1-carboxylate + CO2 + pyruvate  (cytosol)

15. O-succinylbenzoate-CoA synthase, EC 4.2.1.113
   2-Succinyl-6-hydroxy-2,4-cyclohexadiene-1-carboxylate → H2O + o-Succinylbenzoate  (cytosol)

16. o-succinylbenzoate-CoA ligase, EC 6.2.1.26
   ATP + CoA + o-Succinylbenzoate → AMP + Diphosphate + O-Succinylbenzoyl-CoA  (cytosol)

17. naphthoate synthase, EC 4.1.3.36
   O-Succinylbenzoyl-CoA → CoA + 1,4-Dihydroxy-2-naphthoate  (cytosol)

18. isochorismate synthase, EC 5.4.4.2
   chorismate ⇌ Isochorismate  (cytosol)